Secondary transporters in an organism or community that the file does not name
Subsystem of SRR9274985.asm1 (Gibbons-Lab/2021_microbiome_course_data), a genome-scale metabolic model of an organism or community that the file does not name. It holds 7 reactions and 4 genes.
The model file names no subsystems; reactions are grouped by the subsystem or pathway that their identifiers have in BiGG, VMH, KEGG or MetaCyc, so a group may be only a fragment of its pathway.

reaction | equation | compartment | EC | gene rule | PMID
CELBt2 | Cellobiose [extracellular space] + H+ [extracellular space] -> Cellobiose [cytosol] + H+ [cytosol] | several | - | k141_58_17 | -
GALt2_3 | Beta D-Galactose [extracellular space] + H+ [extracellular space] -> Beta D-Galactose [cytosol] + H+ [cytosol] | several | - | k141_58_17 | -
GLCAt2 | Alpha D-glucose [extracellular space] + H+ [extracellular space] -> Alpha D-glucose [cytosol] + H+ [cytosol] | several | - | k141_58_17 | -
MALt3r | H+ [extracellular space] + L-Malate [cytosol] -> H+ [cytosol] + L-Malate [extracellular space] | several | - | k141_23_9 | -
NAt6 | H+ [extracellular space] + Sodium [extracellular space] -> H+ [cytosol] + Sodium [cytosol] | several | - | k141_21_11 | -
D sorbitol transport in via proton symport | H+ [extracellular space] + D-Sorbitol [extracellular space] -> H+ [cytosol] + D-Sorbitol [cytosol] | several | - | k141_58_17 | -
XANt3 | Uracil [extracellular space] + Xanthine [extracellular space] -> Uracil [cytosol] + Xanthine [cytosol] | several | - | k141_72_61 | -